# Fatty acid metabolism - Clostridium cochlearium
KEGG pathway ccoh01212
Organism: Clostridium cochlearium (Prokaryotes > Bacteria > Clostridia > Clostridium)
Derived from the reference map by orthology, which does not show that the pathway is active here.
Class: Pathway map

Fatty acid biosynthesis, elongation (module M00083, complete in this genome):
Step 1: Acetyl-[acyl-carrier protein] + Malonyl-[acyl-carrier protein] => Acetoacetyl-[acp]. Acetyl-[acyl-carrier protein] + Malonyl-[acyl-carrier protein] <=> Acetoacetyl-[acp] + CO2 + Acyl-carrier protein (R04355, EC 2.3.1.179). Catalysed by 3-oxoacyl-[acyl-carrier-protein] synthase II: fabF (SAMEA4530647_2434).
Step 2: Acetoacetyl-[acp] => (3R)-3-Hydroxybutanoyl-[acyl-carrier protein]. (3R)-3-Hydroxybutanoyl-[acyl-carrier protein] + NADP+ <=> Acetoacetyl-[acp] + NADPH + H+ (R04533, EC 1.1.1.100). Catalysed by 3-oxoacyl-[acyl-carrier protein] reductase: fabG_1 (SAMEA4530647_0656), fabG_2 (SAMEA4530647_2435).
Step 3: (3R)-3-Hydroxybutanoyl-[acyl-carrier protein] => But-2-enoyl-[acyl-carrier protein]. (3R)-3-Hydroxybutanoyl-[acyl-carrier protein] <=> But-2-enoyl-[acyl-carrier protein] + H2O (R04428, EC 4.2.1.59). Catalysed by 3-hydroxyacyl-[acyl-carrier-protein] dehydratase: fabZ (SAMEA4530647_2432).
Step 4: But-2-enoyl-[acyl-carrier protein] => Butyryl-[acp]. Butyryl-[acp] + NAD+ <=> But-2-enoyl-[acyl-carrier protein] + NADH + H+ (R04429, EC 1.3.1.9). Catalysed by enoyl-[acyl-carrier protein] reductase II: SAMEA4530647_2437.
Step 5: Butyryl-[acp] + Malonyl-[acyl-carrier protein] => 3-Oxohexanoyl-[acp]. Butyryl-[acp] + Malonyl-[acyl-carrier protein] <=> 3-Oxohexanoyl-[acp] + CO2 + Acyl-carrier protein (R04952, EC 2.3.1.179). Catalysed by 3-oxoacyl-[acyl-carrier-protein] synthase II: fabF.
Step 6: 3-Oxohexanoyl-[acp] => (3R)-3-Hydroxyhexanoyl-[acyl-carrier protein]. (3R)-3-Hydroxyhexanoyl-[acyl-carrier protein] + NADP+ <=> 3-Oxohexanoyl-[acp] + NADPH + H+ (R04953, EC 1.1.1.100). Catalysed by 3-oxoacyl-[acyl-carrier protein] reductase: fabG_1, fabG_2.
Step 7: (3R)-3-Hydroxyhexanoyl-[acyl-carrier protein] => trans-Hex-2-enoyl-[acp]. (3R)-3-Hydroxyhexanoyl-[acyl-carrier protein] <=> trans-Hex-2-enoyl-[acp] + H2O (R04954, EC 4.2.1.59). Catalysed by 3-hydroxyacyl-[acyl-carrier-protein] dehydratase: fabZ.
Step 8: trans-Hex-2-enoyl-[acp] => Hexanoyl-[acp]. Hexanoyl-[acp] + NAD+ <=> trans-Hex-2-enoyl-[acp] + NADH + H+ (R04955, EC 1.3.1.9). Catalysed by enoyl-[acyl-carrier protein] reductase II: SAMEA4530647_2437.
Step 9: Hexanoyl-[acp] + Malonyl-[acyl-carrier protein] => 3-Oxooctanoyl-[acp]. Hexanoyl-[acp] + Malonyl-[acyl-carrier protein] <=> 3-Oxooctanoyl-[acp] + CO2 + Acyl-carrier protein (R04957, EC 2.3.1.179). Catalysed by 3-oxoacyl-[acyl-carrier-protein] synthase II: fabF.
Step 10: 3-Oxooctanoyl-[acp] => (3R)-3-Hydroxyoctanoyl-[acyl-carrier protein]. (3R)-3-Hydroxyoctanoyl-[acyl-carrier protein] + NADP+ <=> 3-Oxooctanoyl-[acp] + NADPH + H+ (R04536, EC 1.1.1.100). Catalysed by 3-oxoacyl-[acyl-carrier protein] reductase: fabG_1, fabG_2.
Step 11: (3R)-3-Hydroxyoctanoyl-[acyl-carrier protein] => trans-Oct-2-enoyl-[acp]. (3R)-3-Hydroxyoctanoyl-[acyl-carrier protein] <=> trans-Oct-2-enoyl-[acp] + H2O (R04537, EC 4.2.1.59). Catalysed by 3-hydroxyacyl-[acyl-carrier-protein] dehydratase: fabZ.
Step 12: trans-Oct-2-enoyl-[acp] => Octanoyl-[acp]. Octanoyl-[acp] + NAD+ <=> trans-Oct-2-enoyl-[acp] + NADH + H+ (R04958, EC 1.3.1.9). Catalysed by enoyl-[acyl-carrier protein] reductase II: SAMEA4530647_2437.
Step 13: Octanoyl-[acp] + Malonyl-[acyl-carrier protein] => 3-Oxodecanoyl-[acp]. Octanoyl-[acp] + Malonyl-[acyl-carrier protein] <=> 3-Oxodecanoyl-[acp] + CO2 + Acyl-carrier protein (R04960, EC 2.3.1.179). Catalysed by 3-oxoacyl-[acyl-carrier-protein] synthase II: fabF.
Step 14: 3-Oxodecanoyl-[acp] => (3R)-3-Hydroxydecanoyl-[acyl-carrier protein]. (3R)-3-Hydroxydecanoyl-[acyl-carrier protein] + NADP+ <=> 3-Oxodecanoyl-[acp] + NADPH (R04534, EC 1.1.1.100). Catalysed by 3-oxoacyl-[acyl-carrier protein] reductase: fabG_1, fabG_2.
Step 15: (3R)-3-Hydroxydecanoyl-[acyl-carrier protein] => trans-Dec-2-enoyl-[acp]. (3R)-3-Hydroxydecanoyl-[acyl-carrier protein] <=> trans-Dec-2-enoyl-[acp] + H2O (R04535, EC 4.2.1.59). Catalysed by 3-hydroxyacyl-[acyl-carrier-protein] dehydratase: fabZ.
Step 16: trans-Dec-2-enoyl-[acp] => Decanoyl-[acp]. Decanoyl-[acp] + NAD+ <=> trans-Dec-2-enoyl-[acp] + NADH + H+ (R04961, EC 1.3.1.9). Catalysed by enoyl-[acyl-carrier protein] reductase II: SAMEA4530647_2437.
Step 17: Decanoyl-[acp] + Malonyl-[acyl-carrier protein] => 3-Oxododecanoyl-[acp]. Decanoyl-[acp] + Malonyl-[acyl-carrier protein] <=> 3-Oxododecanoyl-[acp] + CO2 + Acyl-carrier protein (R04963, EC 2.3.1.179). Catalysed by 3-oxoacyl-[acyl-carrier-protein] synthase II: fabF.
Step 18: 3-Oxododecanoyl-[acp] => (3R)-3-Hydroxydodecanoyl-[acyl-carrier protein]. (3R)-3-Hydroxydodecanoyl-[acyl-carrier protein] + NADP+ <=> 3-Oxododecanoyl-[acp] + NADPH + H+ (R04964, EC 1.1.1.100). Catalysed by 3-oxoacyl-[acyl-carrier protein] reductase: fabG_1, fabG_2.
Step 19: (3R)-3-Hydroxydodecanoyl-[acyl-carrier protein] => trans-Dodec-2-enoyl-[acp]. (3R)-3-Hydroxydodecanoyl-[acyl-carrier protein] <=> trans-Dodec-2-enoyl-[acp] + H2O (R04965, EC 4.2.1.59). Catalysed by 3-hydroxyacyl-[acyl-carrier-protein] dehydratase: fabZ.
Step 20: trans-Dodec-2-enoyl-[acp] => Dodecanoyl-[acyl-carrier protein]. Dodecanoyl-[acyl-carrier protein] + NAD+ <=> trans-Dodec-2-enoyl-[acp] + NADH + H+ (R04724, EC 1.3.1.9). Catalysed by enoyl-[acyl-carrier protein] reductase II: SAMEA4530647_2437.
Step 21: Dodecanoyl-[acyl-carrier protein] + Malonyl-[acyl-carrier protein] => 3-Oxotetradecanoyl-[acp]. Dodecanoyl-[acyl-carrier protein] + Malonyl-[acyl-carrier protein] <=> 3-Oxotetradecanoyl-[acp] + CO2 + Acyl-carrier protein (R04726, EC 2.3.1.179). Catalysed by 3-oxoacyl-[acyl-carrier-protein] synthase II: fabF.
Step 22: 3-Oxotetradecanoyl-[acp] => (3R)-3-Hydroxytetradecanoyl-[acyl-carrier protein]. (3R)-3-Hydroxytetradecanoyl-[acyl-carrier protein] + NADP+ <=> 3-Oxotetradecanoyl-[acp] + NADPH + H+ (R04566, EC 1.1.1.100). Catalysed by 3-oxoacyl-[acyl-carrier protein] reductase: fabG_1, fabG_2.
Step 23: (3R)-3-Hydroxytetradecanoyl-[acyl-carrier protein] => trans-Tetradec-2-enoyl-[acp]. (3R)-3-Hydroxytetradecanoyl-[acyl-carrier protein] <=> trans-Tetradec-2-enoyl-[acp] + H2O (R04568, EC 4.2.1.59). Catalysed by 3-hydroxyacyl-[acyl-carrier-protein] dehydratase: fabZ.
Step 24: trans-Tetradec-2-enoyl-[acp] => Tetradecanoyl-[acp]. Tetradecanoyl-[acp] + NAD+ <=> trans-Tetradec-2-enoyl-[acp] + NADH + H+ (R04966, EC 1.3.1.9). Catalysed by enoyl-[acyl-carrier protein] reductase II: SAMEA4530647_2437.
Step 25: Tetradecanoyl-[acp] + Malonyl-[acyl-carrier protein] => 3-Oxohexadecanoyl-[acp]. Tetradecanoyl-[acp] + Malonyl-[acyl-carrier protein] <=> 3-Oxohexadecanoyl-[acp] + CO2 + Acyl-carrier protein (R04968, EC 2.3.1.179). Catalysed by 3-oxoacyl-[acyl-carrier-protein] synthase II: fabF.
Step 26: 3-Oxohexadecanoyl-[acp] => (3R)-3-Hydroxypalmitoyl-[acyl-carrier protein]. (3R)-3-Hydroxypalmitoyl-[acyl-carrier protein] + NADP+ <=> 3-Oxohexadecanoyl-[acp] + NADPH + H+ (R04543, EC 1.1.1.100). Catalysed by 3-oxoacyl-[acyl-carrier protein] reductase: fabG_1, fabG_2.
Step 27: (3R)-3-Hydroxypalmitoyl-[acyl-carrier protein] => trans-Hexadec-2-enoyl-[acp]. (3R)-3-Hydroxypalmitoyl-[acyl-carrier protein] <=> trans-Hexadec-2-enoyl-[acp] + H2O (R04544, EC 4.2.1.59). Catalysed by 3-hydroxyacyl-[acyl-carrier-protein] dehydratase: fabZ.
Step 28: trans-Hexadec-2-enoyl-[acp] => Hexadecanoyl-[acp]. Hexadecanoyl-[acp] + NAD+ <=> trans-Hexadec-2-enoyl-[acp] + NADH + H+ (R04969, EC 1.3.1.9). Catalysed by enoyl-[acyl-carrier protein] reductase II: SAMEA4530647_2437.

Fatty acid biosynthesis, initiation (module M00082, partly present):
Step 1: Acetyl-CoA => Malonyl-CoA. ATP + Acetyl-CoA + HCO3- <=> ADP + Orthophosphate + Malonyl-CoA (R00742, EC 6.4.1.2). Catalysed by acetyl-CoA carboxylase, biotin carboxylase subunit: accC (SAMEA4530647_2431); acetyl-CoA carboxylase biotin carboxyl carrier protein: accB (SAMEA4530647_2433).
Step 2: Malonyl-CoA => Malonyl-[acyl-carrier protein]. Malonyl-CoA + Acyl-carrier protein <=> CoA + Malonyl-[acyl-carrier protein] (R01626, EC 2.3.1.39). Catalysed by [acyl-carrier-protein] S-malonyltransferase: fabD (SAMEA4530647_2436).
Step 3: From the substrate of step 1: Acetyl-CoA => Acetyl-[acyl-carrier protein]. Reaction R01624. No gene is listed for this step.
Step 4: Acetyl-[acyl-carrier protein] + Malonyl-[acyl-carrier protein] => Acetoacetyl-[acp]. Reaction R04355 (fabF), as in step 1 of module M00083.
Alternative to steps 3-4: Acetyl-CoA + Malonyl-[acyl-carrier protein] => Acetoacetyl-[acp]. Acetyl-CoA + Malonyl-[acyl-carrier protein] <=> Acetoacetyl-[acp] + CoA + CO2 (R10707, EC 2.3.1.180). Catalysed by 3-oxoacyl-[acyl-carrier-protein] synthase III: fabH (SAMEA4530647_2439).

Further reactions:
Hexanoyl-CoA => trans-Hex-2-enoyl-CoA. Hexanoyl-CoA + FAD <=> trans-Hex-2-enoyl-CoA + FADH2 (R04751, EC 1.3.8.1). Catalysed by butyryl-CoA dehydrogenase: SAMEA4530647_1847, SAMEA4530647_1850, SAMEA4530647_2130.
3-Oxohexanoyl-CoA <=> Butanoyl-CoA + Acetyl-CoA. Acetyl-CoA + Butanoyl-CoA <=> CoA + 3-Oxohexanoyl-CoA (R01177, EC 2.3.1.9). Catalysed by acetyl-CoA C-acetyltransferase: thlA (SAMEA4530647_0169).
Butanoyl-CoA <=> Crotonoyl-CoA. Butanoyl-CoA + FAD <=> FADH2 + Crotonoyl-CoA (R01175, EC 1.3.8.1). Catalysed by butyryl-CoA dehydrogenase: SAMEA4530647_1847, SAMEA4530647_1850, SAMEA4530647_2130.
Acetoacetyl-CoA <=> Acetyl-CoA. 2 Acetyl-CoA <=> CoA + Acetoacetyl-CoA (R00238, EC 2.3.1.9). Catalysed by acetyl-CoA C-acetyltransferase: thlA.
Hexadecanoyl-[acp] => 3-Oxostearoyl-[acp]. Hexadecanoyl-[acp] + Malonyl-[acyl-carrier protein] <=> 3-Oxostearoyl-[acp] + Acyl-carrier protein + CO2 (R07762, EC 2.3.1.179). Catalysed by 3-oxoacyl-[acyl-carrier-protein] synthase II: fabF.
3-Oxostearoyl-[acp] => (3R)-3-Hydroxyoctadecanoyl-[acyl-carrier protein]. 3-Oxostearoyl-[acp] + NADPH + H+ <=> (3R)-3-Hydroxyoctadecanoyl-[acyl-carrier protein] + NADP+ (R07763, EC 1.1.1.100). Catalysed by 3-oxoacyl-[acyl-carrier protein] reductase: fabG_1, fabG_2.
(3R)-3-Hydroxyoctadecanoyl-[acyl-carrier protein] => (2E)-Octadecenoyl-[acp]. (3R)-3-Hydroxyoctadecanoyl-[acyl-carrier protein] <=> (2E)-Octadecenoyl-[acp] + H2O (R07764, EC 2.3.1.-, 4.2.1.-). Catalysed by 3-hydroxyacyl-[acyl-carrier-protein] dehydratase: fabZ.
(2E)-Octadecenoyl-[acp] => Octadecanoyl-[acyl-carrier protein]. (2E)-Octadecenoyl-[acp] + NADH + H+ <=> Octadecanoyl-[acyl-carrier protein] + NAD+ (R07765, EC 1.3.1.9). Catalysed by enoyl-[acyl-carrier protein] reductase II: SAMEA4530647_2437.

Modules complete in this genome:
Fatty acid biosynthesis, elongation (M00083)
